A KEGG organism pathway
Organism: Gordonia sp. 135 (Prokaryotes > Bacteria > Actinomycetota > Gordonia)
Derived from the reference map by orthology, which does not show that the pathway is active here.
Only part of this genome's gene assignments is listed here.

## Reactions
- Urea => CO2. Urea + H2O <=> CO2 + 2 Ammonia (R00131, EC 3.5.1.5). Catalysed by urease subunit alpha: GKZ92_10490; urease subunit beta: GKZ92_10485; urease subunit gamma: GKZ92_10480.
- Urea => Urea-1-carboxylate. ATP + Urea + HCO3- <=> ADP + Orthophosphate + Urea-1-carboxylate (R00774, EC 6.3.4.6). Catalysed by urea/guanidine carboxylase: GKZ92_18540.
- Urea-1-carboxylate => CO2. Urea-1-carboxylate + H2O <=> 2 CO2 + 2 Ammonia (R00005, EC 3.5.1.54). Catalysed by allophanate hydrolase: GKZ92_15080, atzF (GKZ92_18535).
- Urea => HCO3-. Urea + 2 H2O <=> HCO3- + 2 Ammonia (R13420, EC 3.5.1.5). Catalysed by urease subunit alpha: GKZ92_10490; urease subunit beta: GKZ92_10485; urease subunit gamma: GKZ92_10480.
- ATP + Guanidine + HCO3- <=> ADP + Orthophosphate + Carboxyguanidine (R13626, EC 6.3.4.26). Catalysed by urea/guanidine carboxylase: GKZ92_18540.

The pathway described above: Atrazine degradation - Gordonia sp. 135
KEGG pathway god00791
Class: Metabolism > Xenobiotics biodegradation and metabolism
